# Triacylglycerol Degradation TG(18:3(9Z,12Z,15Z)/18:1(11Z)/16:0) (SMP0013367, PW014231)

Organism: Arabidopsis thaliana
Category: Metabolite Pathway / Metabolic

## Description
In higher plants, the primary seed storage reserve is triacylglycerol rather than carbohydrates. Thus, triacylglycerol degradation is an important pathway from which plants obtain energy for growth. First, triacylglycerol lipase, an enzyme localized to the oil body (storage vacuole) membrane, catalyzes the conversion of a triglyceride into a 1,2-diglyceride. Second, the predicted enzyme diglyceride lipase (coloured orange in the image) is theorized to catalyze the conversion of a 1,2-diglyceride iinto a 2-acylglycerol. Third, a 2-acylglycerol is spontaneously converted into a 1-monoglyceride. Fourth, acylhydrolase catalyzes the conversion of a 1-monoglyceride into glycerol. Fifth, glycerol kinase catalyzes the conversion of glycerol into glycerol 3-phosphate. Sixth, glycerol-3-phosphate dehydrogenase (coloured dark green in the image), localized to the mitochondrial inner membrane, catalyzes the conversion of glycerol 3-phosphate into glycerone phosphate.

## Proteins
glycerol kinase (NHO1, Q9M8L4); acylhydrolase (DSEL, O49523); glycerol 3-phosphate transporter (?, Z0Z000); glycerol-3-phosphate dehydrogenase (SDP6, Q9SS48); diglyceride lipase (?, Z0Z000); triacylglycerol lipase (SDP1, Q9LZA6)

## Metabolites
Adenosine diphosphate; Adenosine triphosphate; Alpha-Linolenic acid; DG(18:3(9Z,12Z,15Z)/18:1(11Z)/0:0); Glycerol; Glycerol 3-phosphate; Glycerone phosphate; Hydrogen Ion; MG(0:0/18:1(11Z)/0:0); MG(18:1(11Z)/0:0/0:0); Palmitic acid; TG(18:3(9Z,12Z,15Z)/18:1(11Z)/16:0); Water; an electron-transfer quinone; cis-Vaccenic acid; electron-transfer quinol

## Steps
1. Water + TG(18:3(9Z,12Z,15Z)/18:1(11Z)/16:0) => DG(18:3(9Z,12Z,15Z)/18:1(11Z)/0:0) + Palmitic acid + Hydrogen Ion; enzyme: triacylglycerol lipase (SDP1); EC 3.1.1.3
2. DG(18:3(9Z,12Z,15Z)/18:1(11Z)/0:0) + Water => Alpha-Linolenic acid + Hydrogen Ion + MG(0:0/18:1(11Z)/0:0); enzyme: diglyceride lipase (?); EC 3.1.1.34/3.1.1.79
3. MG(0:0/18:1(11Z)/0:0) => MG(18:1(11Z)/0:0/0:0); spontaneous
4. Water + MG(18:1(11Z)/0:0/0:0) => Glycerol + Hydrogen Ion + cis-Vaccenic acid; enzyme: acylhydrolase (DSEL); EC 3.1.1.23
5. Glycerol + Adenosine triphosphate <=> Adenosine diphosphate + Hydrogen Ion + Glycerol 3-phosphate; enzyme: glycerol kinase (NHO1); EC 2.7.1.30
6. Transport: Glycerol 3-phosphate [Cytosol] => Glycerol 3-phosphate [Mitochondrial Inner Membrane]; transporter: glycerol 3-phosphate transporter (?)
7. Glycerol 3-phosphate + an electron-transfer quinone => Glycerone phosphate + electron-transfer quinol; enzyme: glycerol-3-phosphate dehydrogenase (SDP6); EC 1.1.5.3

## Linked pathways
diacylglycerol and triacylglycerol biosynthesis via TG(18:3(9Z,12Z,15Z)/18:1(11Z)/16:0)

## References
PMID 22303259, PMID 21477884, PMID 14756771, PMID 12586344, PMID 11130712, PMID 27862469, PMID 11130713